Valine, leucine and isoleucine degradation in Ligilactobacillus ruminis DSM 20403 = NBRC 102161
Subsystem of Lactobacillus ruminis DSM 20403 = NBRC 102161 (Tjmoutinho/Lactobacillus), a genome-scale metabolic model of Ligilactobacillus ruminis DSM 20403 = NBRC 102161. It holds 3 reactions and 1 gene.
The model file names no subsystems; reactions are grouped by the subsystem or pathway that their identifiers have in BiGG, VMH, KEGG or MetaCyc, so a group may be only a fragment of its pathway.

1. L-Isoleucine:2-oxoglutarate aminotransferase, EC 2.6.1.42
   2-Oxoglutarate + L-Isoleucine <-> L-Glutamate + 3MOP  (cytosol)
   Genes: 1423798_._4_._peg_._439

2. L-Valine:2-oxoglutarate aminotransferase, EC 2.6.1.42, 2.6.1.6
   2-Oxoglutarate + L-Valine <-> L-Glutamate + 3-Methyl-2-oxobutanoate  (cytosol)
   Genes: 1423798_._4_._peg_._439

3. L-Leucine:2-oxoglutarate aminotransferase, EC 2.6.1.42, 2.6.1.6, 2.6.1.67
   2-Oxoglutarate + L-Leucine <-> L-Glutamate + 4MOP  (cytosol)
   Genes: 1423798_._4_._peg_._439